Glycerophospholipid metabolism in an organism or community that the file does not name
Subsystem of 699034.5.definedminimal (emmamglass/reconstructor), a genome-scale metabolic model of an organism or community that the file does not name. It holds 14 reactions and 20 genes.
The model file names no subsystems; reactions are grouped by the subsystem or pathway that their identifiers have in BiGG, VMH, KEGG or MetaCyc, so a group may be only a fragment of its pathway.
The model names genes by KEGG entries, such as cdc:CD196_1271. These are probably homologs, not this organism's own genes.

reaction | equation | compartment | EC | gene rule | PMID
Glycerophosphodiester phosphodiesterase (Glycerophosphoethanolamine) | Glycerophosphoethanolamine + H2O → Glycerol-3-phosphate + Aminoethanol + H+ | cytosol | 3.1.4.2, 3.1.4.46 | cdc:CD196_1271 or mana:MAMMFC1_04217 or bcf:bcf_13095 or cdc:CD196_1588 | -
CDPdiacylglycerol:sn-glycerol-3-phosphate 3-phosphatidyltransferase | CDP-diacylglycerol + Glycerol-3-phosphate ⇌ Phosphatidylglycerophosphate + CMP + H+ | cytosol | 2.7.8.5 | cdf:CD630_13270 | -
Phosphatidylglycerophosphate phosphohydrolase | H2O + Phosphatidylglycerophosphate ⇌ Phosphate + Phosphatidylglycerol | cytosol | 3.1.3.27 | pib:BBD41_25135 | -
cardiolipin synthase | 2 Phosphatidylglycerol ⇌ Glycerol + Cardiolipin | cytosol | 2.7.8.- | xph:XppCFBP6546_13635 or cdc:CD196_0205 or cdf:CD630_34040 or caba:SBC2_45820 or anr:Ana3638_18280 | -
Cdp-Diacylglycerol:Phosphatidylglycerol 3-Phosphatidyltransferase | CDP-diacylglycerol + Phosphatidylglycerol ⇌ Cardiolipin + CMP + H+ | cytosol | 2.7.8.- | cdc:CD196_0441 | -
1.1.1.8-RXN | NAD + Glycerol-3-phosphate ⇌ NADH + H+ + Glycerone-phosphate | cytosol | 1.1.1.8, 1.1.1.94 | cdc:CD196_2471 | -
Glycerol-3-Phosphate Dehydrogenase (Nad(P)+)-(Nadp) | NADP + Glycerol-3-phosphate ⇌ NADPH + H+ + Glycerone-phosphate | cytosol | 1.1.1.94 | cdc:CD196_2471 | -
CTP:sn-glycerol-3-phosphate cytidylyltransferase | CTP + Glycerol-3-phosphate ⇌ PPi + CDPglycerol | cytosol | 2.7.7.39 | - | -
Ethanolamine Ammonia-Lyase (Acetaldehyde-Forming) | Aminoethanol → NH3 + Acetaldehyde | cytosol | 4.3.1.7 | cdc:CD196_1787 or cdc:CD196_1788 or cdc:CD196_1789 | -
Phosphatidylethanolamine phosphatidohydrolase | H2O + Phosphatidylethanolamine ⇌ H+ + Aminoethanol + 1,2-diacyl-sn-glycerol 3-phosphate | cytosol | 3.1.4.4 | dex:HWD60_04795 | -
CTP:phosphatidate cytidyltransferase | CTP + 1,2-diacyl-sn-glycerol 3-phosphate ⇌ PPi + CDP-diacylglycerol | cytosol | 2.7.7.41 | cdf:CD630_21350 | -
Phosphatidylcholine phosphatidohydrolase | Lecithin + H2O ⇌ H+ + Choline + 1,2-diacyl-sn-glycerol 3-phosphate | cytosol | 3.1.4.4 | dex:HWD60_04795 | -
Sn-Glycero-3-Phosphocholine Glycerophosphohydrolase | Glycerophosphocholine + H2O → Choline + H+ + Glycerol-3-phosphate | cytosol | 3.1.4.2, 3.1.4.46 | cdc:CD196_1271 or mana:MAMMFC1_04217 or bcf:bcf_13095 or cdc:CD196_1588 | -
Phsophatidyl-L-serine carboxy-lyase | ps_BS + H+ ⇌ Phosphatidylethanolamine + CO2 | cytosol | 4.1.1.65 | lbl:LBL_1850 or lbj:LBJ_1632 | -

Genes: cdc:CD196_1271, mana:MAMMFC1_04217, bcf:bcf_13095, cdc:CD196_1588, cdc:CD196_1787, cdc:CD196_1788, cdc:CD196_1789, cdf:CD630_13270, cdc:CD196_2471, xph:XppCFBP6546_13635, cdc:CD196_0205, cdf:CD630_34040, caba:SBC2_45820, anr:Ana3638_18280, cdc:CD196_0441, cdf:CD630_21350, lbl:LBL_1850, lbj:LBJ_1632, dex:HWD60_04795, pib:BBD41_25135